One subsystem of KBase model GCF_001880325.1, a genome-scale metabolic model of Thermus brockianus: 9 reactions and 7 genes.
The model file names no subsystems; reactions are grouped by the subsystem or pathway that their identifiers have in BiGG, VMH, KEGG or MetaCyc, so a group may be only a fragment of its pathway.

1. isocitrate glyoxylate-lyase (succinate-forming), EC 4.1.3.1
   Isocitrate <-> Succinate + Glyoxalate  (cytosol)
   Genes: A0O31_RS06200

2. Glycolate:NADP+ oxidoreductase, EC 1.1.1.26, 1.1.1.79
   NADP + Glycolate <-> NADPH + Glyoxalate + H+  (cytosol)
   Genes: A0O31_RS09445

3. Glycolate:NAD+ oxidoreductase, EC 1.1.1.26, 1.1.1.29, 1.1.99.14
   NAD + Glycolate <-> NADH + Glyoxalate + H+  (cytosol)
   Genes: A0O31_RS09445

4. aldehyde dehydrogenase (glyoxylate, NAD)
   H2O + NAD + Glyoxalate <-> NADH + 2 H+ + Oxalate  (cytosol)
   Genes: A0O31_RS10895

5. 4-hydroxy-2-oxoglutarate glyoxylate-lyase (pyruvate-forming), EC 4.1.3.16, 4.1.3.42
   4-Hydroxy-2-oxoglutarate <-> Pyruvate + Glyoxalate  (cytosol)
   Genes: A0O31_RS00210

6. 10-Formyltetrahydrofolate amidohydrolase, EC 3.5.1.10
   H2O + 10-Formyltetrahydrofolate -> Formate + H+ + Tetrahydrofolate  (cytosol)
   Genes: A0O31_RS03345

7. Formate:NAD+ oxidoreductase, EC 1.17.1.9, 1.2.1.2
   NAD + Formate -> NADH + CO2  (cytosol)
   Genes: A0O31_RS00730

8. 2-Phosphoglycolate phosphohydrolase, EC 3.1.3.18
   H2O + 2-Phosphoglycolate -> Phosphate + Glycolate  (cytosol)
   Genes: A0O31_RS03725

9. glycolaldehyde:NAD+ oxidoreductase, EC 1.2.1.21
   H2O + NAD + Glycolaldehyde -> NADH + 2 H+ + Glycolate  (cytosol)

Subsystem: Glyoxylate and dicarboxylate metabolism